Butanoate metabolism - Legionella pneumophila subsp. pneumophila ATCC 43290 (serogroup 12)
KEGG pathway lpe00650
Organism: Legionella pneumophila subsp. pneumophila ATCC 43290 (serogroup 12) (Prokaryotes > Bacteria > other Gammaproteobacteria > Legionella)
The steps and any description are KEGG's general ones. This genome's genes are matched to them by orthology.
Class: Metabolism > Carbohydrate metabolism

[Ketone body biosynthesis, acetyl-CoA => acetoacetate/3-hydroxybutyrate/acetone (module M00088, partly present)]
1. Acetyl-CoA <=> Acetoacetyl-CoA. 2 Acetyl-CoA <=> CoA + Acetoacetyl-CoA (R00238, EC 2.3.1.9). Catalysed by acetyl-CoA C-acetyltransferase: lp12_1535, lp12_1764.
2. Acetoacetyl-CoA + Acetyl-CoA => (S)-3-Hydroxy-3-methylglutaryl-CoA. Reaction R01978. No gene is listed for this step.
3. (S)-3-Hydroxy-3-methylglutaryl-CoA => Acetoacetate + Acetyl-CoA. (S)-3-Hydroxy-3-methylglutaryl-CoA <=> Acetyl-CoA + Acetoacetate (R01360, EC 4.1.3.4). Catalysed by hydroxymethylglutaryl-CoA lyase: lp12_1769.
4. Acetoacetate <=> (R)-3-Hydroxybutanoate. (R)-3-Hydroxybutanoate + NAD+ <=> Acetoacetate + NADH + H+ (R01361, EC 1.1.1.30). Catalysed by 3-hydroxybutyrate dehydrogenase: lp12_2308.
5. From the product of step 3: Acetoacetate => Acetone. Acetoacetate <=> Acetone + CO2 (R01366, EC 4.1.1.4). Catalysed by acetoacetate decarboxylase: lp12_0680.

[GABA (gamma-Aminobutyrate) shunt (module M00027, partly present)]
1. L-Glutamate => 4-Aminobutanoate. Reaction R00261. No gene is listed for this step.
2. 4-Aminobutanoate <=> Succinate semialdehyde. 4-Aminobutanoate + 2-Oxoglutarate <=> Succinate semialdehyde + L-Glutamate (R01648, EC 2.6.1.19). Catalysed by 4-aminobutyrate aminotransferase / (S)-3-amino-2-methylpropionate transaminase / 5-aminovalerate transaminase: lp12_0243.
3. Succinate semialdehyde => Succinate. Succinate semialdehyde + NAD+ + H2O <=> Succinate + NADH + H+ (R00713, EC 1.2.1.16). Catalysed by succinate-semialdehyde dehydrogenase / glutarate-semialdehyde dehydrogenase: lp12_1521. Alternatively: Succinate semialdehyde + NADP+ + H2O <=> Succinate + NADPH + H+ (R00714, EC 1.2.1.16, 1.2.1.79). Catalysed by succinate-semialdehyde dehydrogenase / glutarate-semialdehyde dehydrogenase: lp12_1521.

[Further reactions]
- Acetoacetate => Acetoacetyl-CoA. ATP + Acetoacetate + CoA <=> AMP + Diphosphate + Acetoacetyl-CoA (R01357, EC 6.2.1.16). Catalysed by acetoacetyl-CoA synthetase: lp12_1770.
- Succinate <=> Fumarate. Quinone + Succinate <=> Hydroquinone + Fumarate (R02164, EC 1.3.5.1). Catalysed by succinate dehydrogenase flavoprotein subunit: lp12_0535; succinate dehydrogenase iron-sulfur subunit: lp12_0536; succinate dehydrogenase cytochrome b subunit: lp12_0533; succinate dehydrogenase membrane anchor subunit: lp12_0534.
- Pyruvate => Acetyl-CoA. 2 Reduced ferredoxin + Acetyl-CoA + CO2 + 2 H+ <=> 2 Oxidized ferredoxin + Pyruvate + CoA (R01196, EC 1.2.7.11). Catalysed by 2-oxoglutarate/2-oxoacid ferredoxin oxidoreductase subunit alpha: lp12_0969; 2-oxoglutarate/2-oxoacid ferredoxin oxidoreductase subunit beta: lp12_0970.
- Crotonoyl-CoA <=> (S)-3-Hydroxybutanoyl-CoA. (S)-3-Hydroxybutanoyl-CoA <=> Crotonoyl-CoA + H2O (R03026, EC 4.2.1.150, 4.2.1.17). Catalysed by short-chain-enoyl-CoA hydratase: lp12_0891; 3-hydroxyacyl-CoA dehydrogenase / enoyl-CoA hydratase / 3-hydroxybutyryl-CoA epimerase: lp12_1534.
- (S)-3-Hydroxybutanoyl-CoA <=> Acetoacetyl-CoA. (S)-3-Hydroxybutanoyl-CoA + NAD+ <=> Acetoacetyl-CoA + NADH + H+ (R01975, EC 1.1.1.35). Catalysed by 3-hydroxyacyl-CoA dehydrogenase / enoyl-CoA hydratase / 3-hydroxybutyryl-CoA epimerase: lp12_1534; 3-hydroxyacyl-CoA dehydrogenase: lp12_1290.
- (S)-3-Hydroxybutanoyl-CoA <=> Acetoacetyl-CoA. (S)-3-Hydroxybutanoyl-CoA + NADP+ <=> Acetoacetyl-CoA + NADPH + H+ (R01976, EC 1.1.1.157). Catalysed by 3-hydroxybutyryl-CoA dehydrogenase: lp12_1881.
- (S)-3-Hydroxybutanoyl-CoA <=> (R)-3-Hydroxybutanoyl-CoA (R03276, EC 5.1.2.3). Catalysed by 3-hydroxyacyl-CoA dehydrogenase / enoyl-CoA hydratase / 3-hydroxybutyryl-CoA epimerase: lp12_1534.
- (R)-3-Hydroxybutanoyl-CoA <=> Acetoacetyl-CoA. (R)-3-Hydroxybutanoyl-CoA + NADP+ <=> Acetoacetyl-CoA + NADPH + H+ (R01977, EC 1.1.1.36). Catalysed by acetoacetyl-CoA reductase: lp12_0566, lp12_0567.
- (R)-3-Hydroxybutanoyl-CoA <=> Poly-beta-hydroxybutyrate. n (R)-3-Hydroxybutanoyl-CoA <=> Poly-beta-hydroxybutyrate + n CoA (R04254, EC 2.3.1.304). Catalysed by poly[(R)-3-hydroxyalkanoate] polymerase subunit PhaC: lp12_1074, lp12_0605, phbC (lp12_2252).
